A KEGG organism pathway
Organism: Sphingopyxis terrae subsp. terrae (Prokaryotes > Bacteria > Alphaproteobacteria > Sphingopyxis)
The steps and any description are KEGG's general ones. This genome's genes are matched to them by orthology.

[Reaction sequence 1]
(1) L-Aspartate => Iminoaspartate. L-Aspartate + Oxygen <=> Iminoaspartate + Hydrogen peroxide (R00481, EC 1.4.3.16). Catalysed by L-aspartate oxidase: AOA14_10610. Alternatively: L-Aspartate + NAD+ <=> Iminoaspartate + NADH + H+ (R07410, EC 1.4.1.21). Catalysed by aspartate dehydrogenase: AOA14_03940. Alternatively: L-Aspartate + NADP+ <=> Iminoaspartate + NADPH + H+ (R07407, EC 1.4.1.21). Catalysed by aspartate dehydrogenase: AOA14_03940.
(2) Iminoaspartate => Quinolinate. Quinolinate + 2 H2O + Orthophosphate <=> Iminoaspartate + Glycerone phosphate (R04292, EC 2.5.1.72). Catalysed by quinolinate synthase: AOA14_12135.
(3) Quinolinate => Nicotinate D-ribonucleotide. Nicotinate D-ribonucleotide + Diphosphate + CO2 <=> Quinolinate + 5-Phospho-alpha-D-ribose 1-diphosphate (R03348, EC 2.4.2.19). Catalysed by nicotinate-nucleotide pyrophosphorylase (carboxylating): AOA14_17720.
(4) Nicotinate D-ribonucleotide => Deamino-NAD+. ATP + Nicotinate D-ribonucleotide <=> Diphosphate + Deamino-NAD+ (R03005, EC 2.7.7.18). Catalysed by nicotinate-nucleotide adenylyltransferase: AOA14_02495.
(5) Deamino-NAD+ => NAD+. ATP + Deamino-NAD+ + Ammonia <=> AMP + Diphosphate + NAD+ (R00189, EC 6.3.1.5). Catalysed by NAD+ synthase: AOA14_07700.

[Reaction sequence 2]
(1) UMP <=> UDP. ATP + UMP <=> ADP + UDP (R00158, EC 2.7.4.22). Catalysed by uridylate kinase: pyrH (AOA14_02125).
(2) UDP <=> UTP. ATP + UDP <=> ADP + UTP (R00156, EC 2.7.4.6). Catalysed by nucleoside-diphosphate kinase: ndk (AOA14_17870).
(3) UTP => CTP. ATP + UTP + Ammonia <=> ADP + Orthophosphate + CTP (R00571, EC 6.3.4.2). Catalysed by CTP synthase: AOA14_16910. Alternatively: ATP + UTP + L-Glutamine + H2O <=> ADP + Orthophosphate + CTP + L-Glutamate (R00573, EC 6.3.4.2). Catalysed by CTP synthase: AOA14_16910.
(4) CTP <=> CDP. ATP + CDP <=> ADP + CTP (R00570, EC 2.7.4.6). Catalysed by nucleoside-diphosphate kinase: ndk.

[Reaction sequence 3]
(1) Pantothenate => D-4'-Phosphopantothenate. ATP + Pantothenate <=> ADP + D-4'-Phosphopantothenate (R03018, EC 2.7.1.33). Catalysed by type III pantothenate kinase: AOA14_15350.
(2) D-4'-Phosphopantothenate => (R)-4'-Phosphopantothenoyl-L-cysteine. CTP + D-4'-Phosphopantothenate + L-Cysteine <=> CMP + Diphosphate + (R)-4'-Phosphopantothenoyl-L-cysteine (R04231, EC 6.3.2.5). Catalysed by phosphopantothenoylcysteine decarboxylase / phosphopantothenate---cysteine ligase: AOA14_06040.
(3) (R)-4'-Phosphopantothenoyl-L-cysteine => Pantetheine 4'-phosphate. (R)-4'-Phosphopantothenoyl-L-cysteine <=> Pantetheine 4'-phosphate + CO2 (R03269, EC 4.1.1.36). Catalysed by phosphopantothenoylcysteine decarboxylase / phosphopantothenate---cysteine ligase: AOA14_06040.
(4) Pantetheine 4'-phosphate => Dephospho-CoA. ATP + Pantetheine 4'-phosphate <=> Diphosphate + Dephospho-CoA (R03035, EC 2.7.7.3). Catalysed by pantetheine-phosphate adenylyltransferase: AOA14_02805.
(5) Dephospho-CoA => CoA. ATP + Dephospho-CoA <=> ADP + CoA (R00130, EC 2.7.1.24). Catalysed by dephospho-CoA kinase: AOA14_08010.

[Reaction sequence 4]
(1) Pimeloyl-[acyl-carrier protein] => 8-Amino-7-oxononanoate. Pimeloyl-[acyl-carrier protein] + L-Alanine <=> 8-Amino-7-oxononanoate + Acyl-carrier protein + CO2 (R10124, EC 2.3.1.47). Catalysed by 8-amino-7-oxononanoate synthase: AOA14_17320.
(2) New starting compound: Pimeloyl-CoA => 8-Amino-7-oxononanoate. Pimeloyl-CoA + L-Alanine <=> 8-Amino-7-oxononanoate + CoA + CO2 (R03210, EC 2.3.1.47). Catalysed by 8-amino-7-oxononanoate synthase: AOA14_17320.
(3) 8-Amino-7-oxononanoate => 7,8-Diaminononanoate. S-Adenosyl-L-methionine + 8-Amino-7-oxononanoate <=> S-Adenosyl-4-methylthio-2-oxobutanoate + 7,8-Diaminononanoate (R03231, EC 2.6.1.62). Catalysed by adenosylmethionine---8-amino-7-oxononanoate aminotransferase: AOA14_17330.
(4) 7,8-Diaminononanoate => Dethiobiotin. ATP + 7,8-Diaminononanoate + CO2 <=> ADP + Orthophosphate + Dethiobiotin (R03182, EC 6.3.3.3). Catalysed by dethiobiotin synthetase: AOA14_17325.
(5) Dethiobiotin => Biotin. Dethiobiotin + Sulfur donor + 2 S-Adenosyl-L-methionine + 2 e- + 2 H+ <=> Biotin + 2 L-Methionine + 2 5'-Deoxyadenosine (R01078, EC 2.8.1.6). Catalysed by biotin synthase: AOA14_16545.

[Reaction sequence 5]
(1) GTP => (8S)-3',8-Cyclo-7,8-dihydroguanosine 5'-triphosphate. GTP + S-Adenosyl-L-methionine + Reduced acceptor <=> (8S)-3',8-Cyclo-7,8-dihydroguanosine 5'-triphosphate + 5'-Deoxyadenosine + L-Methionine + Acceptor (R09394, EC 4.1.99.22). Catalysed by GTP 3',8-cyclase: AOA14_00335.
(2) (8S)-3',8-Cyclo-7,8-dihydroguanosine 5'-triphosphate => Precursor Z. (8S)-3',8-Cyclo-7,8-dihydroguanosine 5'-triphosphate + H2O <=> Precursor Z + Diphosphate (R11372, EC 4.6.1.17). Catalysed by cyclic pyranopterin monophosphate synthase: moaC (AOA14_13915).
(3) Precursor Z => Molybdopterin. Precursor Z + 2 Thiocarboxy-[sulfur-carrier protein] <=> Molybdopterin + 2 Sulfur-carrier protein (R09395, EC 2.8.1.12). Catalysed by molybdopterin synthase catalytic subunit: AOA14_17270.
(4) Molybdopterin => Adenylated molybdopterin. ATP + Molybdopterin <=> Diphosphate + Adenylated molybdopterin (R09726, EC 2.7.7.75). Catalysed by molybdopterin adenylyltransferase: AOA14_16795.
(5) Adenylated molybdopterin => Molybdoenzyme molybdenum cofactor. Adenylated molybdopterin + Molybdate <=> Molybdoenzyme molybdenum cofactor + AMP + H2O (R09735, EC 2.10.1.1). Catalysed by molybdopterin molybdotransferase: AOA14_13910.

[Reaction sequence 6]
(1) IMP => N6-(1,2-Dicarboxyethyl)-AMP. GTP + IMP + L-Aspartate <=> GDP + Orthophosphate + N6-(1,2-Dicarboxyethyl)-AMP (R01135, EC 6.3.4.4). Catalysed by adenylosuccinate synthase: AOA14_00550, AOA14_11620.
(2) N6-(1,2-Dicarboxyethyl)-AMP => AMP. N6-(1,2-Dicarboxyethyl)-AMP <=> Fumarate + AMP (R01083, EC 4.3.2.2). Catalysed by adenylosuccinate lyase: AOA14_15780.
(3) AMP => ADP. ATP + AMP <=> 2 ADP (R00127, EC 2.7.4.3). Catalysed by adenylate kinase: AOA14_07800.
(4) ADP => ATP. ATP + NDP <=> ADP + Nucleoside triphosphate (R00331, EC 2.7.4.6). Catalysed by nucleoside-diphosphate kinase: ndk.

[Reaction sequence 7]
(1) Octanoyl-[acp] => [Lipoyl-carrier protein E2]-N6-octanoyl-L-lysine. Octanoyl-[acp] + Lipoyl-carrier protein E2 <=> [Lipoyl-carrier protein E2]-N6-octanoyl-L-lysine + Acyl-carrier protein (R12427, EC 2.3.1.181). Catalysed by lipoyl(octanoyl) transferase: AOA14_17080.
(2) [Lipoyl-carrier protein E2]-N6-octanoyl-L-lysine => Enzyme N6-(dihydrolipoyl)lysine. [Lipoyl-carrier protein E2]-N6-octanoyl-L-lysine + [Fe-S] cluster scaffold protein carrying a [4Fe-4S]2+ cluster + 2 S-Adenosyl-L-methionine + 2 Reduced [2Fe-2S] ferredoxin + 8 H+ <=> Enzyme N6-(dihydrolipoyl)lysine + [Fe-S] cluster scaffold protein + 2 Hydrogen sulfide + 4 Fe2+ + 2 L-Methionine + 2 5'-Deoxyadenosine + 2 Oxidized [2Fe-2S] ferredoxin (R12423, EC 2.8.1.8). Catalysed by lipoyl synthase: AOA14_15450.
(3) From the substrate of step 1: Octanoyl-[acp] => [Glycine cleavage system H]-N6-octanoyl-L-lysine. Octanoyl-[acp] + Glycine cleavage system H <=> [Glycine cleavage system H]-N6-octanoyl-L-lysine + Acyl-carrier protein (R12428, EC 2.3.1.181). Catalysed by lipoyl(octanoyl) transferase: AOA14_17080.
(4) [Glycine cleavage system H]-N6-octanoyl-L-lysine => Dihydrolipoylprotein. [Glycine cleavage system H]-N6-octanoyl-L-lysine + [Fe-S] cluster scaffold protein carrying a [4Fe-4S]2+ cluster + 2 S-Adenosyl-L-methionine + 2 Reduced [2Fe-2S] ferredoxin + 8 H+ <=> Dihydrolipoylprotein + [Fe-S] cluster scaffold protein + 2 Hydrogen sulfide + 4 Fe2+ + 2 L-Methionine + 2 5'-Deoxyadenosine + 2 Oxidized [2Fe-2S] ferredoxin (R12424, EC 2.8.1.8). Catalysed by lipoyl synthase: AOA14_15450.

[Reaction sequence 8]
(1) L-Glutamate => gamma-L-Glutamyl-L-cysteine. ATP + L-Glutamate + L-Cysteine <=> ADP + Orthophosphate + gamma-L-Glutamyl-L-cysteine (R00894, EC 6.3.2.2). Catalysed by glutamate---cysteine ligase: AOA14_06875.
(2) gamma-L-Glutamyl-L-cysteine => Glutathione. ATP + gamma-L-Glutamyl-L-cysteine + Glycine <=> ADP + Orthophosphate + Glutathione (R00497, EC 6.3.2.3). Catalysed by glutathione synthase: AOA14_00150.

[Reaction sequence 9 (genes listed for only part of it)]
(1) L-Glutamate => L-Glutamyl-tRNA(Glu). tRNA(Glu) + L-Glutamate + ATP <=> L-Glutamyl-tRNA(Glu) + Diphosphate + AMP (R05578, EC 6.1.1.17). Catalysed by glutamyl-tRNA synthetase: AOA14_07695, AOA14_13895.
(2) L-Glutamyl-tRNA(Glu) => (S)-4-Amino-5-oxopentanoate. Reaction R04109. No gene is listed for this step.
(3) (S)-4-Amino-5-oxopentanoate => 5-Aminolevulinate. 5-Aminolevulinate <=> (S)-4-Amino-5-oxopentanoate (R02272, EC 5.4.3.8). Catalysed by glutamate-1-semialdehyde 2,1-aminomutase: AOA14_13870.
(4) 5-Aminolevulinate => Porphobilinogen. 2 5-Aminolevulinate <=> Porphobilinogen + 2 H2O (R00036, EC 4.2.1.24). Catalysed by porphobilinogen synthase: AOA14_05575.
(5) Porphobilinogen => Hydroxymethylbilane. 4 Porphobilinogen + H2O <=> Hydroxymethylbilane + 4 Ammonia (R00084, EC 2.5.1.61). Catalysed by hydroxymethylbilane synthase: AOA14_07605.
(6) Hydroxymethylbilane => Uroporphyrinogen III. Hydroxymethylbilane <=> Uroporphyrinogen III + H2O (R03165, EC 4.2.1.75). Catalysed by uroporphyrinogen-III synthase: AOA14_07600.
(7) Uroporphyrinogen III => Coproporphyrinogen III. Uroporphyrinogen III <=> Coproporphyrinogen III + 4 CO2 (R03197, EC 4.1.1.37). Catalysed by uroporphyrinogen decarboxylase: AOA14_08030.
(8) Coproporphyrinogen III => Protoporphyrinogen IX. Coproporphyrinogen III + Oxygen <=> Protoporphyrinogen IX + 2 CO2 + 2 H2O (R03220, EC 1.3.3.3). Catalysed by coproporphyrinogen III oxidase: AOA14_17065. Alternatively: Coproporphyrinogen III + 2 S-Adenosyl-L-methionine <=> Protoporphyrinogen IX + 2 CO2 + 2 L-Methionine + 2 5'-Deoxyadenosine (R06895, EC 1.3.98.3). Catalysed by oxygen-independent coproporphyrinogen III oxidase: AOA14_09475.
(9) Protoporphyrinogen IX => Protoporphyrin. Protoporphyrinogen IX + 3 Acceptor <=> Protoporphyrin + 3 Reduced acceptor (R12605, EC 1.3.99.-). Catalysed by protoporphyrinogen IX oxidase: AOA14_08035.
(10) Protoporphyrin => Heme. Protoporphyrin + Fe2+ <=> Heme + 2 H+ (R00310, EC 4.98.1.1). Catalysed by protoporphyrin/coproporphyrin ferrochelatase: hemH (AOA14_08265).

[Reaction sequence 10 (genes listed for only part of it)]
(1) GTP => 2,5-Diamino-6-(5-phospho-D-ribosylamino)pyrimidin-4(3H)-one. GTP + 4 H2O <=> Formate + 2,5-Diamino-6-(5-phospho-D-ribosylamino)pyrimidin-4(3H)-one + 2 Orthophosphate (R00425, EC 3.5.4.25). Catalysed by GTP cyclohydrolase II: AOA14_06710; 3,4-dihydroxy 2-butanone 4-phosphate synthase / GTP cyclohydrolase II: AOA14_07125.
(2) 2,5-Diamino-6-(5-phospho-D-ribosylamino)pyrimidin-4(3H)-one => 5-Amino-6-(5'-phosphoribosylamino)uracil. 2,5-Diamino-6-(5-phospho-D-ribosylamino)pyrimidin-4(3H)-one + H2O <=> 5-Amino-6-(5'-phosphoribosylamino)uracil + Ammonia (R03459, EC 3.5.4.26). Catalysed by diaminohydroxyphosphoribosylaminopyrimidine deaminase / 5-amino-6-(5-phosphoribosylamino)uracil reductase: AOA14_07065.
(3) 5-Amino-6-(5'-phosphoribosylamino)uracil => 5-Amino-6-(5'-phospho-D-ribitylamino)uracil. 5-Amino-6-(5'-phospho-D-ribitylamino)uracil + NADP+ <=> 5-Amino-6-(5'-phosphoribosylamino)uracil + NADPH + H+ (R03458, EC 1.1.1.193). Catalysed by diaminohydroxyphosphoribosylaminopyrimidine deaminase / 5-amino-6-(5-phosphoribosylamino)uracil reductase: AOA14_07065.
(4) 5-Amino-6-(5'-phospho-D-ribitylamino)uracil => 5-Amino-6-(1-D-ribitylamino)uracil. Reaction R07280. No gene is listed for this step.
(5) New starting compound: D-Ribulose 5-phosphate => L-3,4-Dihydroxybutan-2-one 4-phosphate. D-Ribulose 5-phosphate <=> L-3,4-Dihydroxybutan-2-one 4-phosphate + Formate (R07281, EC 4.1.99.12). Catalysed by 3,4-dihydroxy 2-butanone 4-phosphate synthase / GTP cyclohydrolase II: AOA14_07125.
(6) 5-Amino-6-(1-D-ribitylamino)uracil + L-3,4-Dihydroxybutan-2-one 4-phosphate => 6,7-Dimethyl-8-(D-ribityl)lumazine. 5-Amino-6-(1-D-ribitylamino)uracil + L-3,4-Dihydroxybutan-2-one 4-phosphate <=> 6,7-Dimethyl-8-(D-ribityl)lumazine + 2 H2O + Orthophosphate (R04457, EC 2.5.1.78). Catalysed by 6,7-dimethyl-8-ribityllumazine synthase: AOA14_07120.
(7) 6,7-Dimethyl-8-(D-ribityl)lumazine => Riboflavin. 2 6,7-Dimethyl-8-(D-ribityl)lumazine <=> Riboflavin + 5-Amino-6-(1-D-ribitylamino)uracil (R00066, EC 2.5.1.9). Catalysed by riboflavin synthase: AOA14_07070.
(8) Riboflavin => FMN. ATP + Riboflavin <=> ADP + FMN (R00549, EC 2.7.1.26). Catalysed by riboflavin kinase / FMN adenylyltransferase: AOA14_10540.
(9) FMN => FAD. ATP + FMN <=> Diphosphate + FAD (R00161, EC 2.7.7.2). Catalysed by riboflavin kinase / FMN adenylyltransferase: AOA14_10540.

[Reaction sequence 11 (genes listed for only part of it)]
(1) Malonyl-[acyl-carrier protein] => Malonyl-[acp] methyl ester. Reaction R09543. No gene is listed for this step.
(2) Malonyl-[acp] methyl ester => 3-Ketoglutaryl-[acp] methyl ester. Malonyl-[acp] methyl ester + Malonyl-[acyl-carrier protein] <=> 3-Ketoglutaryl-[acp] methyl ester + CO2 + Acyl-carrier protein (R10115, EC 2.3.1.179). Catalysed by 3-oxoacyl-[acyl-carrier-protein] synthase II: AOA14_00090.
(3) 3-Ketoglutaryl-[acp] methyl ester => 3-Hydroxyglutaryl-[acp] methyl ester. 3-Ketoglutaryl-[acp] methyl ester + NADPH + H+ <=> 3-Hydroxyglutaryl-[acp] methyl ester + NADP+ (R10116, EC 1.1.1.100). Catalysed by 3-oxoacyl-[acyl-carrier protein] reductase: AOA14_01255, AOA14_02005, AOA14_02700, AOA14_03210, AOA14_04355, AOA14_05340, AOA14_11275, AOA14_13660, AOA14_16185.
(4) 3-Hydroxyglutaryl-[acp] methyl ester => Enoylglutaryl-[acp] methyl ester. 3-Hydroxyglutaryl-[acp] methyl ester <=> Enoylglutaryl-[acp] methyl ester + H2O (R10117, EC 4.2.1.59). Catalysed by 3-hydroxyacyl-[acyl-carrier-protein] dehydratase: AOA14_02085.
(5) Enoylglutaryl-[acp] methyl ester => Glutaryl-[acp] methyl ester. Enoylglutaryl-[acp] methyl ester + NADPH + H+ <=> Glutaryl-[acp] methyl ester + NADP+ (R10118, EC 1.3.1.10). Catalysed by enoyl-[acyl-carrier protein] reductase I: AOA14_12330.
(6) Glutaryl-[acp] methyl ester => 3-Ketopimeloyl-[acp] methyl ester. Glutaryl-[acp] methyl ester + Malonyl-[acyl-carrier protein] <=> 3-Ketopimeloyl-[acp] methyl ester + CO2 + Acyl-carrier protein (R10119, EC 2.3.1.179). Catalysed by 3-oxoacyl-[acyl-carrier-protein] synthase II: AOA14_00090.
(7) 3-Ketopimeloyl-[acp] methyl ester => 3-Hydroxypimeloyl-[acp] methyl ester. 3-Ketopimeloyl-[acp] methyl ester + NADPH + H+ <=> 3-Hydroxypimeloyl-[acp] methyl ester + NADP+ (R10120, EC 1.1.1.100). Catalysed by 3-oxoacyl-[acyl-carrier protein] reductase: AOA14_01255, AOA14_02005, AOA14_02700, AOA14_03210, AOA14_04355, AOA14_05340, AOA14_11275, AOA14_13660, AOA14_16185.
(8) 3-Hydroxypimeloyl-[acp] methyl ester => Enoylpimeloyl-[acp] methyl ester. 3-Hydroxypimeloyl-[acp] methyl ester <=> Enoylpimeloyl-[acp] methyl ester + H2O (R10121, EC 4.2.1.59). Catalysed by 3-hydroxyacyl-[acyl-carrier-protein] dehydratase: AOA14_02085.
(9) Enoylpimeloyl-[acp] methyl ester => Pimeloyl-[acyl-carrier protein] methyl ester. Enoylpimeloyl-[acp] methyl ester + NADPH + H+ <=> Pimeloyl-[acyl-carrier protein] methyl ester + NADP+ (R10122, EC 1.3.1.10). Catalysed by enoyl-[acyl-carrier protein] reductase I: AOA14_12330.
(10) Pimeloyl-[acyl-carrier protein] methyl ester => Pimeloyl-[acyl-carrier protein]. Reaction R09725. No gene is listed for this step.

[Reaction sequence 12 (genes listed for only part of it)]
(1) L-Glutamyl-tRNA(Glu) => (S)-4-Amino-5-oxopentanoate. Reaction R04109. No gene is listed for this step.
(2) (S)-4-Amino-5-oxopentanoate => 5-Aminolevulinate. Reaction R02272 (AOA14_13870), as in step 3 of reaction sequence 9.
(3) 5-Aminolevulinate => Porphobilinogen. Reaction R00036 (AOA14_05575), as in step 4 of reaction sequence 9.
(4) Porphobilinogen => Hydroxymethylbilane. Reaction R00084 (AOA14_07605), as in step 5 of reaction sequence 9.
(5) Hydroxymethylbilane => Uroporphyrinogen III. Reaction R03165 (AOA14_07600), as in step 6 of reaction sequence 9.
(6) Uroporphyrinogen III => Precorrin 2. 2 S-Adenosyl-L-methionine + Uroporphyrinogen III <=> 2 S-Adenosyl-L-homocysteine + Precorrin 2 (R03194, EC 2.1.1.107). Catalysed by uroporphyrin-III C-methyltransferase / precorrin-2 dehydrogenase / sirohydrochlorin ferrochelatase: AOA14_03430; uroporphyrin-III C-methyltransferase: AOA14_14025.
(7) Precorrin 2 => Sirohydrochlorin. Precorrin 2 + NAD+ <=> Sirohydrochlorin + NADH + H+ (R03947, EC 1.3.1.76). Catalysed by uroporphyrin-III C-methyltransferase / precorrin-2 dehydrogenase / sirohydrochlorin ferrochelatase: AOA14_03430.
(8) Sirohydrochlorin => Siroheme. Siroheme + 2 H+ <=> Fe2+ + Sirohydrochlorin (R02864, EC 4.99.1.4). Catalysed by uroporphyrin-III C-methyltransferase / precorrin-2 dehydrogenase / sirohydrochlorin ferrochelatase: AOA14_03430.

[Reaction sequence 13 (genes listed for only part of it)]
(1) L-Tryptophan => L-Formylkynurenine. L-Tryptophan + Oxygen <=> L-Formylkynurenine (R00678, EC 1.13.11.11). Catalysed by tryptophan 2,3-dioxygenase: AOA14_04940.
(2) L-Formylkynurenine => L-Kynurenine. L-Formylkynurenine + H2O <=> Formate + L-Kynurenine (R01959, EC 3.5.1.9). Catalysed by arylformamidase: AOA14_11625.
(3) L-Kynurenine => 3-Hydroxy-L-kynurenine. Reaction R01960. No gene is listed for this step.
(4) 3-Hydroxy-L-kynurenine => 3-Hydroxyanthranilate. 3-Hydroxy-L-kynurenine + H2O <=> 3-Hydroxyanthranilate + L-Alanine (R02668, EC 3.7.1.3). Catalysed by kynureninase: AOA14_04945, AOA14_11345.
(5) 3-Hydroxyanthranilate => 2-Amino-3-carboxymuconate semialdehyde. 3-Hydroxyanthranilate + Oxygen <=> 2-Amino-3-carboxymuconate semialdehyde (R02665, EC 1.13.11.6). Catalysed by 3-hydroxyanthranilate 3,4-dioxygenase: AOA14_03885.
(6) 2-Amino-3-carboxymuconate semialdehyde => Quinolinate. Quinolinate + H2O <=> 2-Amino-3-carboxymuconate semialdehyde (R04293). Non-enzymatic.
(7) Quinolinate => Nicotinate D-ribonucleotide. Reaction R03348 (AOA14_17720), as in step 3 of reaction sequence 1.
(8) Nicotinate D-ribonucleotide => Deamino-NAD+. Reaction R03005 (AOA14_02495), as in step 4 of reaction sequence 1.
(9) Deamino-NAD+ => NAD+. Reaction R00189 (AOA14_07700), as in step 5 of reaction sequence 1.

[Reaction sequence 14]
(1) L-Glutamine => Carbamoyl phosphate. 2 ATP + L-Glutamine + HCO3- + H2O <=> 2 ADP + Orthophosphate + L-Glutamate + Carbamoyl phosphate (R00575, EC 6.3.5.5). Catalysed by carbamoyl-phosphate synthase large subunit: AOA14_12710; carbamoyl-phosphate synthase small subunit: AOA14_12705.
(2) Carbamoyl phosphate => N-Carbamoyl-L-aspartate. Carbamoyl phosphate + L-Aspartate <=> Orthophosphate + N-Carbamoyl-L-aspartate (R01397, EC 2.1.3.2). Catalysed by aspartate carbamoyltransferase catalytic subunit: pyrB (AOA14_16510).
(3) N-Carbamoyl-L-aspartate => (S)-Dihydroorotate. (S)-Dihydroorotate + H2O <=> N-Carbamoyl-L-aspartate (R01993, EC 3.5.2.3). Catalysed by dihydroorotase: AOA14_16515, AOA14_17625.
(4) (S)-Dihydroorotate => Orotate. (S)-Dihydroorotate + Quinone <=> Orotate + Hydroquinone (R01868, EC 1.3.5.2). Catalysed by dihydroorotate dehydrogenase: AOA14_12425.
(5) Orotate + 5-Phospho-alpha-D-ribose 1-diphosphate => Orotidine 5'-phosphate. Orotidine 5'-phosphate + Diphosphate <=> Orotate + 5-Phospho-alpha-D-ribose 1-diphosphate (R01870, EC 2.4.2.10). Catalysed by orotate phosphoribosyltransferase: AOA14_18245.
(6) Orotidine 5'-phosphate => UMP. Orotidine 5'-phosphate <=> UMP + CO2 (R00965, EC 4.1.1.23). Catalysed by orotidine-5'-phosphate decarboxylase: AOA14_15790.

[Reaction sequence 15 (genes listed for only part of it)]
(1) Chorismate <=> 4-Hydroxybenzoate. Reaction R01302. No gene is listed for this step.
(2) 4-Hydroxybenzoate + all-trans-Polyprenyl diphosphate => 4-Hydroxy-3-polyprenylbenzoate. all-trans-Polyprenyl diphosphate + 4-Hydroxybenzoate <=> 4-Hydroxy-3-polyprenylbenzoate + Diphosphate (R05000, EC 2.5.1.39). Catalysed by 4-hydroxybenzoate polyprenyltransferase: AOA14_06845.
(3) 4-Hydroxy-3-polyprenylbenzoate => 2-Polyprenylphenol. Reaction R04985. No gene is listed for this step.
(4) 2-Polyprenylphenol => 2-Polyprenyl-6-hydroxyphenol. Reaction R08768. No gene is listed for this step.
(5) 2-Polyprenyl-6-hydroxyphenol => 2-Polyprenyl-6-methoxyphenol. 2-Polyprenyl-6-hydroxyphenol + S-Adenosyl-L-methionine <=> 2-Polyprenyl-6-methoxyphenol + S-Adenosyl-L-homocysteine (R08769, EC 2.1.1.222). Catalysed by 2-polyprenyl-6-hydroxyphenyl methylase / 3-demethylubiquinone-9 3-methyltransferase: AOA14_04135.
(6) 2-Polyprenyl-6-methoxyphenol => 2-Methoxy-6-all-trans-polyprenyl-1,4-benzoquinol. 2-Polyprenyl-6-methoxyphenol + Oxygen <=> 2-Methoxy-6-all-trans-polyprenyl-1,4-benzoquinol + H2O (R12658, EC 1.14.13.-). Catalysed by 2-octaprenyl-6-methoxyphenol hydroxylase: AOA14_06690.
(7) 2-Methoxy-6-all-trans-polyprenyl-1,4-benzoquinol => 5-Methoxy-2-methyl-3-(all-trans-polyprenyl)benzene-1,4-diol. S-Adenosyl-L-methionine + 2-Methoxy-6-all-trans-polyprenyl-1,4-benzoquinol <=> S-Adenosyl-L-homocysteine + 5-Methoxy-2-methyl-3-(all-trans-polyprenyl)benzene-1,4-diol (R09737, EC 2.1.1.201). Catalysed by demethylmenaquinone methyltransferase / 2-methoxy-6-polyprenyl-1,4-benzoquinol methylase: ubiE (AOA14_06020).
(8) 5-Methoxy-2-methyl-3-(all-trans-polyprenyl)benzene-1,4-diol => 3-Demethylubiquinol. 5-Methoxy-2-methyl-3-(all-trans-polyprenyl)benzene-1,4-diol + Reduced acceptor + Oxygen <=> 3-Demethylubiquinol + Acceptor + H2O (R12067, EC 1.14.99.60). Catalysed by 3-demethoxyubiquinol 3-hydroxylase: AOA14_02525.
(9) 3-Demethylubiquinol => Ubiquinol. S-Adenosyl-L-methionine + 3-Demethylubiquinol <=> S-Adenosyl-L-homocysteine + Ubiquinol (R12657, EC 2.1.1.64). Catalysed by 2-polyprenyl-6-hydroxyphenyl methylase / 3-demethylubiquinone-9 3-methyltransferase: AOA14_04135.

[Reaction sequence 16 (genes listed for only part of it)]
(1) Sulfur-carrier protein => Adenylyl-[sulfur-carrier protein]. Reaction R07459. No gene is listed for this step.
(2) Adenylyl-[sulfur-carrier protein] => Thiocarboxy-[sulfur-carrier protein]. Reaction R07461. No gene is listed for this step.
(3) New starting compound: L-Tyrosine => Iminoglycine. Reaction R10246. No gene is listed for this step.
(4) 1-Deoxy-D-xylulose 5-phosphate + Iminoglycine + Thiocarboxy-[sulfur-carrier protein] => 2-[(2R,5Z)-2-Carboxy-4-methylthiazol-5(2H)-ylidene]ethyl phosphate. 1-Deoxy-D-xylulose 5-phosphate + Iminoglycine + Thiocarboxy-[sulfur-carrier protein] <=> 2-[(2R,5Z)-2-Carboxy-4-methylthiazol-5(2H)-ylidene]ethyl phosphate + Sulfur-carrier protein + 2 H2O (R10247, EC 2.8.1.10). Catalysed by thiazole synthase: AOA14_17670.
(5) 2-[(2R,5Z)-2-Carboxy-4-methylthiazol-5(2H)-ylidene]ethyl phosphate => 2-(2-Carboxy-4-methylthiazol-5-yl)ethyl phosphate. Reaction R09977. No gene is listed for this step.
(6) New starting compound: Aminoimidazole ribotide => 4-Amino-2-methyl-5-(phosphooxymethyl)pyrimidine. Aminoimidazole ribotide + S-Adenosyl-L-methionine <=> 4-Amino-2-methyl-5-(phosphooxymethyl)pyrimidine + 5'-Deoxyadenosine + L-Methionine + Formate + CO (R03472, EC 4.1.99.17). Catalysed by phosphomethylpyrimidine synthase: AOA14_10430.
(7) 4-Amino-2-methyl-5-(phosphooxymethyl)pyrimidine => 4-Amino-5-hydroxymethyl-2-methylpyrimidine diphosphate. ATP + 4-Amino-2-methyl-5-(phosphooxymethyl)pyrimidine <=> ADP + 4-Amino-5-hydroxymethyl-2-methylpyrimidine diphosphate (R04509, EC 2.7.4.7). Catalysed by hydroxymethylpyrimidine/phosphomethylpyrimidine kinase: AOA14_14620.
(8) 4-Amino-5-hydroxymethyl-2-methylpyrimidine diphosphate + 2-(2-Carboxy-4-methylthiazol-5-yl)ethyl phosphate => Thiamin monophosphate. 4-Amino-5-hydroxymethyl-2-methylpyrimidine diphosphate + 2-(2-Carboxy-4-methylthiazol-5-yl)ethyl phosphate <=> Thiamin monophosphate + Diphosphate + CO2 (R10712, EC 2.5.1.3). Catalysed by thiamine-phosphate pyrophosphorylase: AOA14_09340, AOA14_15245.
(9) Thiamin monophosphate => Thiamin diphosphate. ATP + Thiamin monophosphate <=> ADP + Thiamin diphosphate (R00617, EC 2.7.4.16). Catalysed by thiamine-monophosphate kinase: AOA14_00250.

[Reaction sequence 17 (genes listed for only part of it)]
(1) D-Erythrose 4-phosphate <=> 4-Phospho-D-erythronate. Reaction R01825. No gene is listed for this step.
(2) 4-Phospho-D-erythronate <=> 2-Oxo-3-hydroxy-4-phosphobutanoate. Reaction R04210. No gene is listed for this step.
(3) 2-Oxo-3-hydroxy-4-phosphobutanoate <=> O-Phospho-4-hydroxy-L-threonine. O-Phospho-4-hydroxy-L-threonine + 2-Oxoglutarate <=> 2-Oxo-3-hydroxy-4-phosphobutanoate + L-Glutamate (R05085, EC 2.6.1.52). Catalysed by phosphoserine aminotransferase: AOA14_11645.
(4) O-Phospho-4-hydroxy-L-threonine => 2-Amino-3-oxo-4-phosphonooxybutyrate. O-Phospho-4-hydroxy-L-threonine + NAD+ <=> 2-Amino-3-oxo-4-phosphonooxybutyrate + NADH + H+ (R05681, EC 1.1.1.262). Catalysed by 4-hydroxythreonine-4-phosphate dehydrogenase: pdxA (AOA14_17900).
(5) 2-Amino-3-oxo-4-phosphonooxybutyrate => 3-Amino-2-oxopropyl phosphate. 2-Amino-3-oxo-4-phosphonooxybutyrate <=> 3-Amino-2-oxopropyl phosphate + CO2 (R07406, EC 1.1.1.262). Catalysed by 4-hydroxythreonine-4-phosphate dehydrogenase: pdxA.
(6) 3-Amino-2-oxopropyl phosphate => Pyridoxine phosphate. 3-Amino-2-oxopropyl phosphate + 1-Deoxy-D-xylulose 5-phosphate <=> Pyridoxine phosphate + Orthophosphate + 2 H2O (R05838, EC 2.6.99.2). Catalysed by pyridoxine 5-phosphate synthase: AOA14_18250.
(7) Pyridoxine phosphate => Pyridoxal phosphate. Pyridoxine phosphate + Oxygen <=> Hydrogen peroxide + Pyridoxal phosphate (R00278, EC 1.4.3.5). Catalysed by pyridoxamine 5'-phosphate oxidase: AOA14_12315.

[Reaction sequence 18 (genes listed for only part of it)]
(1) Tetrahydrofolate => 5,10-Methylenetetrahydrofolate. 5,10-Methylenetetrahydrofolate + Glycine + H2O <=> Tetrahydrofolate + L-Serine (R00945, EC 2.1.2.1). Catalysed by glycine hydroxymethyltransferase: glyA (AOA14_14150).
(2) 5,10-Methylenetetrahydrofolate <=> 5,10-Methenyltetrahydrofolate. 5,10-Methylenetetrahydrofolate + NADP+ <=> 5,10-Methenyltetrahydrofolate + NADPH (R01220, EC 1.5.1.5). Catalysed by methylenetetrahydrofolate dehydrogenase (NADP+) / methenyltetrahydrofolate cyclohydrolase: AOA14_09990.
(3) 5,10-Methenyltetrahydrofolate <=> 10-Formyltetrahydrofolate. 5,10-Methenyltetrahydrofolate + H2O <=> 10-Formyltetrahydrofolate + H+ (R01655, EC 3.5.4.9). Catalysed by methylenetetrahydrofolate dehydrogenase (NADP+) / methenyltetrahydrofolate cyclohydrolase: AOA14_09990.
(4) 10-Formyltetrahydrofolate => Tetrahydrofolate. Reaction R00943. No gene is listed for this step.

[Reaction sequence 19 (genes listed for only part of it)]
(1) L-Valine <=> 3-Methyl-2-oxobutanoic acid. L-Valine + 2-Oxoglutarate <=> 3-Methyl-2-oxobutanoic acid + L-Glutamate (R01214, EC 2.6.1.42). Catalysed by branched-chain amino acid aminotransferase: AOA14_04660, AOA14_14780.
(2) 3-Methyl-2-oxobutanoic acid => 2-Dehydropantoate. 5,10-Methylenetetrahydrofolate + 3-Methyl-2-oxobutanoic acid + H2O <=> Tetrahydrofolate + 2-Dehydropantoate (R01226, EC 2.1.2.11). Catalysed by 3-methyl-2-oxobutanoate hydroxymethyltransferase: AOA14_02880.
(3) 2-Dehydropantoate => (R)-Pantoate. Reaction R02472. No gene is listed for this step.
(4) New starting compound: L-Aspartate => beta-Alanine. Reaction R00489. No gene is listed for this step.
(5) (R)-Pantoate + beta-Alanine => Pantothenate. ATP + (R)-Pantoate + beta-Alanine <=> AMP + Diphosphate + Pantothenate (R02473, EC 6.3.2.1). Catalysed by pantoate--beta-alanine ligase: AOA14_07005.

[Further reactions]
  Hydrogenobyrinate a,c diamide => Cob(II)yrinate a,c diamide. Hydrogenobyrinate a,c diamide + Cobalt ion + ATP + H2O <=> Cob(II)yrinate a,c diamide + Orthophosphate + ADP + H+ (R05227, EC 6.6.1.2). Catalysed by cobaltochelatase CobS: AOA14_11895; cobaltochelatase CobT: AOA14_11880.
  Demethylmenaquinol => Menaquinol. Demethylmenaquinol + S-Adenosyl-L-methionine <=> Menaquinol + S-Adenosyl-L-homocysteine (R09736, EC 2.1.1.163). Catalysed by demethylmenaquinone methyltransferase / 2-methoxy-6-polyprenyl-1,4-benzoquinol methylase: ubiE.
  Cob(II)yrinate a,c diamide => Adenosyl cobyrinate a,c diamide. 2 ATP + 2 Cob(II)yrinate a,c diamide + [Reduced NADPH---hemoprotein reductase] <=> 2 Triphosphate + 2 Adenosyl cobyrinate a,c diamide + [Oxidized NADPH---hemoprotein reductase] (R12184, EC 2.5.1.17). Catalysed by cob(I)alamin adenosyltransferase: AOA14_09925.
  Coproporphyrin III => Fe-coproporphyrin III. Fe-coproporphyrin III + 2 H+ <=> Coproporphyrin III + Fe2+ (R11329, EC 4.99.1.9). Catalysed by protoporphyrin/coproporphyrin ferrochelatase: hemH.
  D-Fructose 6-phosphate => D-Mannose 6-phosphate. D-Mannose 6-phosphate <=> D-Fructose 6-phosphate (R00772, EC 5.3.1.8). Catalysed by mannose-6-phosphate isomerase: AOA14_13480, AOA14_16075.
  Glycine => 5-Aminolevulinate. Succinyl-CoA + Glycine <=> 5-Aminolevulinate + CoA + CO2 (R00830, EC 2.3.1.37). Catalysed by 5-aminolevulinate synthase: AOA14_16645.
  6-(Hydroxymethyl)-7,8-dihydropterin => Dihydropteroate. 6-(Hydroxymethyl)-7,8-dihydropterin + 4-Aminobenzoate <=> Dihydropteroate + H2O (R03066, EC 2.5.1.15). Catalysed by dihydropteroate synthase: AOA14_14640.
  6-Hydroxymethyl-7,8-dihydropterin diphosphate => Dihydropteroate. 6-Hydroxymethyl-7,8-dihydropterin diphosphate + 4-Aminobenzoate <=> Diphosphate + Dihydropteroate (R03067, EC 2.5.1.15). Catalysed by dihydropteroate synthase: AOA14_14640.
  Dihydropteroate => Dihydrofolate. ATP + Dihydropteroate + L-Glutamate <=> ADP + Orthophosphate + Dihydrofolate (R02237, EC 6.3.2.12, 6.3.2.17). Catalysed by dihydrofolate synthase / folylpolyglutamate synthase: AOA14_15815.
  Dihydrofolate <=> Tetrahydrofolate. Tetrahydrofolate + NAD+ <=> Dihydrofolate + NADH + H+ (R00936, EC 1.5.1.3). Catalysed by dihydrofolate reductase: AOA14_10550.
  Dihydrofolate <=> Tetrahydrofolate. Tetrahydrofolate + NADP+ <=> Dihydrofolate + NADPH + H+ (R00939, EC 1.5.1.3). Catalysed by dihydrofolate reductase: AOA14_10550.
  D-Glucose 1-phosphate => UDP-glucose. UTP + D-Glucose 1-phosphate <=> Diphosphate + UDP-glucose (R00289, EC 2.7.7.9). Catalysed by UTP--glucose-1-phosphate uridylyltransferase: AOA14_10090.
  UDP-glucose => UDP-glucuronate. UDP-glucose + H2O + 2 NAD+ <=> UDP-glucuronate + 2 NADH + 2 H+ (R00286, EC 1.1.1.22). Catalysed by UDPglucose 6-dehydrogenase: AOA14_13625.
  L-Gulonate => L-Gulono-1,4-lactone. L-Gulono-1,4-lactone + H2O <=> L-Gulonate (R02933, EC 3.1.1.17). Catalysed by gluconolactonase: AOA14_05215, AOA14_11130.
  3-Aminopropanal => beta-Alanine. 3-Aminopropanal + NAD+ + H2O <=> beta-Alanine + NADH + H+ (R00904, EC 1.2.1.3). Catalysed by aldehyde dehydrogenase (NAD+): AOA14_02625, AOA14_18355, AOA14_18660.
  8-Amino-7-(carboxyamino)nonanoate => Dethiobiotin. 8-Amino-7-(carboxyamino)nonanoate + ATP <=> Dethiobiotin + ADP + Orthophosphate (R12934, EC 6.3.3.3). Catalysed by dethiobiotin synthetase: AOA14_17325.
  7,8-Dihydroneopterin 3'-triphosphate => 7,8-Dihydroneopterin. 7,8-Dihydroneopterin 3'-triphosphate + 3 H2O <=> 7,8-Dihydroneopterin + 3 Orthophosphate (R04620, EC 3.1.3.1). Catalysed by alkaline phosphatase D: AOA14_02480, AOA14_07190, AOA14_08685, AOA14_13725.
  Chorismate => 4-Amino-4-deoxychorismate. Chorismate + L-Glutamine <=> 4-Amino-4-deoxychorismate + L-Glutamate (R01716, EC 2.6.1.85). Catalysed by para-aminobenzoate synthetase / 4-amino-4-deoxychorismate lyase: AOA14_05040.
  4-Amino-4-deoxychorismate => 4-Aminobenzoate. 4-Amino-4-deoxychorismate <=> 4-Aminobenzoate + Pyruvate (R05553, EC 4.1.3.38). Catalysed by para-aminobenzoate synthetase / 4-amino-4-deoxychorismate lyase: AOA14_05040.
  Phylloquinone => Phylloquinol. Phylloquinone + NADH + H+ <=> Phylloquinol + NAD+ (R03816, EC 1.6.5.2). Catalysed by NAD(P)H dehydrogenase (quinone): AOA14_16655; NAD(P)H dehydrogenase (quinone): AOA14_02345.
  Heme => Heme O. Heme + H2O + trans,trans-Farnesyl diphosphate <=> Heme O + Diphosphate (R07411, EC 2.5.1.141). Catalysed by heme o synthase: AOA14_18230.
  Heme O => Heme A. Heme O + H2O + 2 Acceptor <=> Heme A + 2 Reduced acceptor (R07412, EC 1.17.99.9). Catalysed by heme a synthase: AOA14_10120.
  GTP => 7,8-Dihydroneopterin 3'-triphosphate. GTP + H2O <=> 7,8-Dihydroneopterin 3'-triphosphate + Formate (R00424, EC 3.5.4.16). Catalysed by GTP cyclohydrolase IA: AOA14_04645, AOA14_11545, AOA14_11770.
  4-Methyl-5-(2-phosphooxyethyl)thiazole + 4-Amino-5-hydroxymethyl-2-methylpyrimidine diphosphate => Thiamin monophosphate. 4-Amino-5-hydroxymethyl-2-methylpyrimidine diphosphate + 4-Methyl-5-(2-phosphooxyethyl)thiazole <=> Diphosphate + Thiamin monophosphate (R03223, EC 2.5.1.3). Catalysed by thiamine-phosphate pyrophosphorylase: AOA14_09340, AOA14_15245.
  Menaquinone => Menaquinol. Menaquinone + H+ + NADH <=> Menaquinol + NAD+ (R02964, EC 1.6.5.2). Catalysed by NAD(P)H dehydrogenase (quinone): AOA14_16655; NAD(P)H dehydrogenase (quinone): AOA14_02345.
  NAD+ => NADP+. ATP + NAD+ <=> ADP + NADP+ (R00104, EC 2.7.1.23). Catalysed by NAD+ kinase: ppnK (AOA14_00340).
  Dihydrofolate <=> Folate. Dihydrofolate + NAD+ <=> Folate + NADH + H+ (R02235, EC 1.5.1.3). Catalysed by dihydrofolate reductase: AOA14_10550.
  Folate => Tetrahydrofolate. Tetrahydrofolate + 2 NAD+ <=> Folate + 2 NADH + 2 H+ (R00937, EC 1.5.1.3). Catalysed by dihydrofolate reductase: AOA14_10550.
  Tetrahydrofolate <=> THF-L-glutamate. ATP + Tetrahydrofolate + L-Glutamate <=> ADP + Orthophosphate + THF-L-glutamate (R00942, EC 6.3.2.17). Catalysed by dihydrofolate synthase / folylpolyglutamate synthase: AOA14_15815.
  Folate => Tetrahydrofolate. Tetrahydrofolate + 2 NADP+ <=> Folate + 2 NADPH + 2 H+ (R00940, EC 1.5.1.3). Catalysed by dihydrofolate reductase: AOA14_10550.
  Dihydrofolate <=> Folate. Dihydrofolate + NADP+ <=> Folate + NADPH + H+ (R02236, EC 1.5.1.3). Catalysed by dihydrofolate reductase: AOA14_10550.
  UDP-glucuronate <=> UDP-D-galacturonate (R01385, EC 5.1.3.6). Catalysed by UDP-glucuronate 4-epimerase: AOA14_13520.
  4-Amino-5-hydroxymethyl-2-methylpyrimidine => 4-Amino-2-methyl-5-(phosphooxymethyl)pyrimidine. ATP + 4-Amino-5-hydroxymethyl-2-methylpyrimidine <=> ADP + 4-Amino-2-methyl-5-(phosphooxymethyl)pyrimidine (R03471, EC 2.7.1.49). Catalysed by hydroxymethylpyrimidine/phosphomethylpyrimidine kinase: AOA14_14620.
  Enzyme N6-(dihydrolipoyl)lysine <=> Enzyme N6-(lipoyl)lysine. Enzyme N6-(dihydrolipoyl)lysine + NAD+ <=> Enzyme N6-(lipoyl)lysine + NADH + H+ (R07618, EC 1.8.1.4). Catalysed by dihydrolipoyl dehydrogenase: AOA14_10250, AOA14_14765.
  L-Methionine => S-Adenosyl-L-methionine. Orthophosphate + Diphosphate + S-Adenosyl-L-methionine <=> ATP + L-Methionine + H2O (R00177, EC 2.5.1.6). Catalysed by S-adenosylmethionine synthetase: AOA14_09180.
  Cob(I)alamin => Cobamide coenzyme. ATP + Cob(I)alamin <=> Triphosphate + Cobamide coenzyme (R01492, EC 2.5.1.17). Catalysed by cob(I)alamin adenosyltransferase: AOA14_09925.
  3-(4-Hydroxyphenyl)pyruvate => Homogentisate. 3-(4-Hydroxyphenyl)pyruvate + Oxygen <=> Homogentisate + CO2 (R02521, EC 1.13.11.27). Catalysed by 4-hydroxyphenylpyruvate dioxygenase: AOA14_08945.
  L-Cysteine => [Enzyme]-S-sulfanylcysteine. [Enzyme]-cysteine + L-Cysteine <=> [Enzyme]-S-sulfanylcysteine + L-Alanine (R07460, EC 2.8.1.7). Catalysed by cysteine desulfurase: AOA14_14165.
  7,8-Dihydrobiopterin => Tetrahydrobiopterin. Tetrahydrobiopterin + NADP+ <=> 7,8-Dihydrobiopterin + NADPH + H+ (R11765, EC 1.5.1.3). Catalysed by dihydrofolate reductase: AOA14_10550.
  THF-polyglutamate <=> THF-polyglutamate. ATP + THF-polyglutamate(n) + L-Glutamate <=> ADP + Orthophosphate + THF-polyglutamate(n+1) (R04241, EC 6.3.2.17). Catalysed by dihydrofolate synthase / folylpolyglutamate synthase: AOA14_15815.

[Other genes on the map]
  AOA14_14850: 2-amino-4-hydroxy-6-hydroxymethyldihydropteridine pyrophosphokinase [K00950; EC 2.7.6.3]

The pathway described above: Biosynthesis of cofactors - Sphingopyxis terrae subsp. terrae
KEGG pathway ster01240
Class: Pathway map

[Modules complete in this genome]
  Adenine ribonucleotide biosynthesis, IMP => ADP,ATP (M00049)
  Pyrimidine ribonucleotide biosynthesis, UMP => UDP/UTP,CDP/CTP (M00052)
  NAD biosynthesis, aspartate => quinolinate => NAD (M00115)
  Glutathione biosynthesis, glutamate => glutathione (M00118)
  Coenzyme A biosynthesis, pantothenate => CoA (M00120)
  Biotin biosynthesis, pimeloyl-ACP/CoA => biotin (M00123)
  Lipoic acid biosynthesis, plants and bacteria, octanoyl-ACP => dihydrolipoyl-E2/H (M00881)
  Molybdenum cofactor biosynthesis, GTP => molybdenum cofactor (M00880)
